Nucleotide metabolism - Turicimonas muris YL45
KEGG pathway tmuy01232
Organism: Turicimonas muris YL45 (Prokaryotes > Bacteria > Betaproteobacteria > Burkholderiales)
Projected from a reference pathway through KEGG orthologs, so not all of it need apply to this organism.
Only part of this genome's gene assignments is listed here.
Class: Pathway map

## Reactions
- Xanthosine 5'-phosphate => GMP. ATP + Xanthosine 5'-phosphate + Ammonia <=> AMP + Diphosphate + GMP (R01230, EC 6.3.5.2). Catalysed by GMP synthase (glutamine-hydrolysing): guaA (I5Q81_01885).
- Xanthosine 5'-phosphate => GMP. ATP + Xanthosine 5'-phosphate + L-Glutamine + H2O <=> AMP + Diphosphate + GMP + L-Glutamate (R01231, EC 6.3.5.2). Catalysed by GMP synthase (glutamine-hydrolysing): guaA.
